Lactobacillus delbrueckii subsp. lactis strain CNRZ333 (Tjmoutinho/Lactobacillus): Propanoate metabolism
Organism: Lactobacillus delbrueckii subsp. lactis
6 reactions and 6 genes.
The model file names no subsystems; reactions are grouped by the subsystem or pathway that their identifiers have in BiGG, VMH, KEGG or MetaCyc, so a group may be only a fragment of its pathway.

reaction | equation | compartment | EC | gene rule | PMID
rxn00678_c: (S)-2-Methyl-3-oxopropanoyl-CoA:pyruvate carboxyltransferase | Pyruvate + D-methylmalonyl-CoA <=> Oxaloacetate + Propionyl-CoA | cytosol | 2.1.3.1 | 29397_._9_._peg_._599 | -
rxn00258_c: Malonyl-CoA:pyruvate carboxytransferase | Pyruvate + Malonyl-CoA <=> Acetyl-CoA + Oxaloacetate | cytosol | 2.1.3.1 | 29397_._9_._peg_._599 | -
rxn00670_c: propanoyl-CoA:phosphate propanoyltransferase | Phosphate + Propionyl-CoA <=> CoA + Propionyl phosphate | cytosol | 2.3.1.-, 2.3.1.222, 2.3.1.8 | 29397_._9_._peg_._1179 | -
rxn00985_c: ATP:propanoate phosphotransferase | ATP + Propionate <=> ADP + Propionyl phosphate | cytosol | 2.7.2.1, 2.7.2.15 | 29397_._9_._peg_._1217 | -
rxn00532_c: 3-oxopropanoate:NADP+ oxidoreductase (CoA-malonylating) | NADP + CoA + 3-Oxopropanoate <=> NADPH + H+ + Malonyl-CoA | cytosol | 1.2.1.-, 1.2.1.18, 1.2.1.75 | 29397_._9_._peg_._1357 | -
rxn00741_c: 2-Hydroxybutyrate:NAD+ oxidoreductase | NAD + 2-Hydroxybutyrate <=> NADH + H+ + 2-Oxobutyrate | cytosol | 1.1.1.27 | 29397_._9_._peg_._54 or 29397_._9_._peg_._79 | -